One subsystem of KBase model GCF_000007265.1, a genome-scale metabolic model of Streptococcus agalactiae 2603V/R: 7 reactions and 5 genes.
The model file names no subsystems; reactions are grouped by the subsystem or pathway that their identifiers have in BiGG, VMH, KEGG or MetaCyc, so a group may be only a fragment of its pathway.

reaction | equation | compartment | EC | gene rule | PMID
ATP:thiamine diphosphotransferase | ATP + Thiamin ⇌ AMP + TPP + H+ | cytosol | 2.7.6.2 | SAG1775 | -
Thiamin hydrolase | H2O + Thiamin ⇌ H+ + Toxopyrimidine + 4-Methyl-5--2-hydroxyethyl-thiazole | cytosol | 3.5.99.2 | SAG0839 | -
ATP:4-amino-5-hydroxymethyl-2-methylpyrimidine 5-phosphotransferase | ATP + Toxopyrimidine ⇌ ADP + H+ + 4-Amino-5-phosphomethyl-2-methylpyrimidine | cytosol | 2.7.1.49 | SAG0840 | -
ATP:4-amino-2-methyl-5-phosphomethylpyrimidine phosphotransferase | ATP + H+ + 4-Amino-5-phosphomethyl-2-methylpyrimidine ⇌ ADP + 4-Amino-2-methyl-5-diphosphomethylpyrimidine | cytosol | 2.7.4.7 | SAG0840 | -
2-methyl-4-amino-5-hydroxymethylpyrimidine-diphosphate:4-methyl-5-(2-phosphoethyl)-thiazole 2-methyl-4-aminopyridine-5-methenyltransferase | 4-Methyl-5--2-phosphoethyl-thiazole + 4-Amino-2-methyl-5-diphosphomethylpyrimidine ⇌ PPi + Thiamine phosphate | cytosol | 2.5.1.3 | SAG0842 | -
ATP:4-methyl-5-(2-hydroxyethyl)-thiazole 2-phosphotransferase | ATP + 4-Methyl-5--2-hydroxyethyl-thiazole ⇌ ADP + H+ + 4-Methyl-5--2-phosphoethyl-thiazole | cytosol | 2.7.1.50 | SAG0841 | -
1-Deoxy-D-xylulose-5-phosphate pyruvate-lyase (carboxylating) | Pyruvate + H+ + Glyceraldehyde3-phosphate → CO2 + 1-deoxy-D-xylulose5-phosphate | cytosol | 2.2.1.7 | - | -

Subsystem: Thiamine metabolism